One subsystem of Path2Models BMID000000142792, a genome-scale metabolic model of Chlamydia trachomatis L1/224: 3 reactions and 3 genes.
The model assigns no subsystems; reactions are grouped by the KEGG pathway of their KEGG reaction, so a group may be only a fragment of its pathway. Arrows are two-way because the pipeline did not curate directions.

1. UDP-N-acetylmuramoyl-L-alanine:D-glutamate ligase(ADP-forming), EC 6.3.2.9
   H(+) + ADP + phosphate + UDP-N-acetylmuramoyl-L-alanyl-D-glutamate(4-) <-> UDP-N-acetylmuramoyl-L-alaninate(3-) + ATP + D-glutamate  (intracellular)
   Genes: L1224_00807 or MetaCyc_GJU4_807_MONOMER

2. glutamate racemase, EC 5.1.1.3
   L-glutamate <-> D-glutamate  (intracellular)

3. UDP-N-acetylmuramate:L-alanine ligase (ADP-forming), EC 6.3.2.8
   H(+) + UDP-N-acetylmuramoyl-L-alaninate(3-) + ADP + phosphate <-> ATP + L-alanine zwitterion + UDP-N-acetyl-alpha-D-muramate  (intracellular)
   Genes: MetaCyc_GJU4_811_MONOMER

Subsystem: D-Glutamine and D-glutamate metabolism